A KEGG organism pathway
Organism: Psychrobacter arcticus (Prokaryotes > Bacteria > other Gammaproteobacteria > Psychrobacter) (part 3 of 6)
Projected from a reference pathway through KEGG orthologs, so not all of it need apply to this organism.

Reaction sequence 32
4) [Glycine cleavage system H]-N6-octanoyl-L-lysine <=> Dihydrolipoylprotein. [Glycine cleavage system H]-N6-octanoyl-L-lysine + [Fe-S] cluster scaffold protein carrying a [4Fe-4S]2+ cluster + 2 S-Adenosyl-L-methionine + 2 Reduced [2Fe-2S] ferredoxin + 8 H+ <=> Dihydrolipoylprotein + [Fe-S] cluster scaffold protein + 2 Hydrogen sulfide + 4 Fe2+ + 2 L-Methionine + 2 5'-Deoxyadenosine + 2 Oxidized [2Fe-2S] ferredoxin (R12424, EC 2.8.1.8). Catalysed by lipoyl synthase: lipA.

Reaction sequence 33
1) UDP-N-acetyl-alpha-D-glucosamine <=> UDP-N-acetyl-2-amino-2-deoxy-D-glucuronate. UDP-N-acetyl-alpha-D-glucosamine + 2 NAD+ + H2O <=> UDP-N-acetyl-2-amino-2-deoxy-D-glucuronate + 2 NADH + 2 H+ (R00421, EC 1.1.1.136). Catalysed by UDP-N-acetyl-D-glucosamine/UDP-N-acetyl-D-galactosamine dehydrogenase: Psyc_0650.
2) UDP-N-acetyl-2-amino-2-deoxy-D-glucuronate <=> UDP-N-acetyl-D-galactosaminuronic acid (R08706, EC 5.1.3.45). Catalysed by UDP-N-acetylglucosamine/UDP-N-acetyl-alpha-D-glucosaminouronate 4-epimerase: Psyc_0651.
3) From the substrate of step 1: UDP-N-acetyl-alpha-D-glucosamine <=> UDP-N-acetyl-D-galactosamine (R00418, EC 5.1.3.7). Catalysed by UDP-N-acetylglucosamine/UDP-N-acetyl-alpha-D-glucosaminouronate 4-epimerase: Psyc_0651.
4) UDP-N-acetyl-D-galactosamine <=> UDP-N-acetyl-D-galactosaminuronic acid. UDP-N-acetyl-D-galactosamine + 2 NAD+ + H2O <=> UDP-N-acetyl-D-galactosaminuronic acid + 2 NADH + 2 H+ (R06894, EC 1.1.1.-). Catalysed by UDP-N-acetyl-D-glucosamine/UDP-N-acetyl-D-galactosamine dehydrogenase: Psyc_0650.

Reaction sequence 34
1) 1,6-Anhydro-N-acetyl-beta-muramate <=> N-Acetylmuramic acid 6-phosphate. ATP + 1,6-Anhydro-N-acetyl-beta-muramate + H2O <=> ADP + N-Acetylmuramic acid 6-phosphate (R12755, EC 2.7.1.170). Catalysed by anhydro-N-acetylmuramic acid kinase: Psyc_1971.
2) N-Acetylmuramic acid 6-phosphate <=> N-Acetylmuramate. N-Acetylmuramic acid 6-phosphate + H2O <=> N-Acetylmuramate + Orthophosphate (R11785, EC 3.1.3.105). Catalysed by N-acetyl-D-muramate 6-phosphate phosphatase: Psyc_0122.
3) N-Acetylmuramate <=> N-Acetylmuramic acid alpha-1-phosphate. N-Acetylmuramate + ATP <=> N-Acetylmuramic acid alpha-1-phosphate + ADP (R11024, EC 2.7.1.221). Catalysed by N-acetylmuramate 1-kinase: Psyc_1518.
4) N-Acetylmuramic acid alpha-1-phosphate <=> UDP-N-acetylmuramate. N-Acetylmuramic acid alpha-1-phosphate + UTP <=> UDP-N-acetylmuramate + Diphosphate (R11025, EC 2.7.7.99). Catalysed by N-acetyl-alpha-D-muramate 1-phosphate uridylyltransferase: Psyc_1517.

Reaction sequence 35
1) 3-Phospho-D-glycerate <=> 3-Phosphonooxypyruvate. 3-Phospho-D-glycerate + NAD+ <=> 3-Phosphonooxypyruvate + NADH + H+ (R01513, EC 1.1.1.95). Catalysed by D-3-phosphoglycerate dehydrogenase / 2-oxoglutarate reductase: serA (Psyc_0369).
2) 3-Phosphonooxypyruvate <=> O-Phospho-L-serine. O-Phospho-L-serine + 2-Oxoglutarate <=> 3-Phosphonooxypyruvate + L-Glutamate (R04173, EC 2.6.1.52). Catalysed by phosphoserine aminotransferase: serC (Psyc_1036).
3) O-Phospho-L-serine <=> L-Serine. O-Phospho-L-serine + H2O <=> L-Serine + Orthophosphate (R00582, EC 3.1.3.3). Catalysed by phosphoserine phosphatase: serB (Psyc_1857).

Reaction sequence 36
1) Chorismate <=> Prephenate (R01715, EC 5.4.99.5). Catalysed by chorismate mutase / prephenate dehydratase: pheA (Psyc_1186).
2) Prephenate <=> Phenylpyruvate. Prephenate <=> Phenylpyruvate + H2O + CO2 (R01373, EC 4.2.1.51). Catalysed by chorismate mutase / prephenate dehydratase: pheA.
3) Phenylpyruvate <=> L-Phenylalanine. L-Phenylalanine + 2-Oxoglutarate <=> Phenylpyruvate + L-Glutamate (R00694, EC 2.6.1.57, 2.6.1.9). Catalysed by histidinol-phosphate aminotransferase: hisC, Psyc_1901; aromatic-amino-acid transaminase: tyrB (Psyc_1403).

Reaction sequence 37
1) Chorismate <=> Prephenate. Reaction R01715 (pheA), as in step 1 of reaction sequence 36.
2) Prephenate <=> L-Arogenate. Oxaloacetate + L-Arogenate <=> L-Aspartate + Prephenate (R01731, EC 2.6.1.57). Catalysed by aromatic-amino-acid transaminase: tyrB.
3) L-Arogenate <=> L-Tyrosine. L-Arogenate + NAD+ <=> L-Tyrosine + CO2 + NADH + H+ (R00732, EC 1.3.1.43). Catalysed by cyclohexadieny/prephenate dehydrogenase / 3-phosphoshikimate 1-carboxyvinyltransferase: Psyc_1184.

Reaction sequence 38
1) L-Glutamate <=> L-Glutamyl 5-phosphate. ATP + L-Glutamate <=> ADP + L-Glutamyl 5-phosphate (R00239, EC 2.7.2.11). Catalysed by glutamate 5-kinase: proB (Psyc_1503).
2) L-Glutamyl 5-phosphate <=> L-Glutamate 5-semialdehyde. L-Glutamate 5-semialdehyde + Orthophosphate + NADP+ <=> L-Glutamyl 5-phosphate + NADPH + H+ (R03313, EC 1.2.1.41). Catalysed by glutamate-5-semialdehyde dehydrogenase: proA (Psyc_0293).
3) L-Glutamate 5-semialdehyde <=> (S)-1-Pyrroline-5-carboxylate. L-Glutamate 5-semialdehyde <=> (S)-1-Pyrroline-5-carboxylate + H2O (R03314). Non-enzymatic.
4) (S)-1-Pyrroline-5-carboxylate <=> L-Proline. L-Proline + NADP+ <=> (S)-1-Pyrroline-5-carboxylate + NADPH + H+ (R01251, EC 1.5.1.2). Catalysed by pyrroline-5-carboxylate reductase: proC (Psyc_0165).

Reaction sequence 39
1) Choline <=> Betaine aldehyde. Choline + Acceptor <=> Betaine aldehyde + Reduced acceptor (R01025, EC 1.1.99.1). Catalysed by choline dehydrogenase: betA (Psyc_0728).
2) Betaine aldehyde <=> Betaine. Betaine aldehyde + NAD+ + H2O <=> Betaine + NADH + 2 H+ (R02565, EC 1.2.1.8). Catalysed by betaine-aldehyde dehydrogenase: betB (Psyc_0729). Alternatively: Betaine aldehyde + NADP+ + H2O <=> Betaine + NADPH + 2 H+ (R02566, EC 1.2.1.8). Catalysed by betaine-aldehyde dehydrogenase: betB.

Reaction sequence 40
1) Phosphatidate <=> CDP-diacylglycerol. CTP + Phosphatidate <=> Diphosphate + CDP-diacylglycerol (R01799, EC 2.7.7.41). Catalysed by phosphatidate cytidylyltransferase: cdsA (Psyc_1532).
2) CDP-diacylglycerol <=> Phosphatidylserine. CDP-diacylglycerol + L-Serine <=> CMP + Phosphatidylserine (R01800, EC 2.7.8.8). Catalysed by CDP-diacylglycerol---serine O-phosphatidyltransferase: pssA (Psyc_0564).
3) Phosphatidylserine <=> Phosphatidylethanolamine. Phosphatidylserine <=> Phosphatidylethanolamine + CO2 (R02055, EC 4.1.1.65). Catalysed by phosphatidylserine decarboxylase: psd (Psyc_1925).

Reaction sequence 41
1) Carbamoyl phosphate + L-Ornithine <=> L-Citrulline. Carbamoyl phosphate + L-Ornithine <=> Orthophosphate + L-Citrulline (R01398, EC 2.1.3.3). Catalysed by ornithine carbamoyltransferase: argF (Psyc_0957).
2) L-Citrulline + L-Aspartate <=> N-(L-Arginino)succinate. ATP + L-Citrulline + L-Aspartate <=> AMP + Diphosphate + N-(L-Arginino)succinate (R01954, EC 6.3.4.5). Catalysed by argininosuccinate synthase: argG (Psyc_1631).
3) N-(L-Arginino)succinate <=> L-Arginine + Fumarate. N-(L-Arginino)succinate <=> Fumarate + L-Arginine (R01086, EC 4.3.2.1). Catalysed by argininosuccinate lyase: argH (Psyc_0088).

Reaction sequence 42
1) L-Glutamate <=> gamma-L-Glutamyl-L-cysteine. ATP + L-Glutamate + L-Cysteine <=> ADP + Orthophosphate + gamma-L-Glutamyl-L-cysteine (R00894, EC 6.3.2.2). Catalysed by glutamate---cysteine ligase: gshA (Psyc_0035).
2) gamma-L-Glutamyl-L-cysteine <=> Glutathione. ATP + gamma-L-Glutamyl-L-cysteine + Glycine <=> ADP + Orthophosphate + Glutathione (R00497, EC 6.3.2.3). Catalysed by glutathione synthase: gshB (Psyc_1752).

Reaction sequence 43
1) Acetyl-CoA <=> Acetyl phosphate. Acetyl-CoA + Orthophosphate <=> CoA + Acetyl phosphate (R00230, EC 2.3.1.8). Catalysed by phosphate acetyltransferase: Psyc_0196.
2) Acetyl phosphate <=> Acetate. ATP + Acetate <=> ADP + Acetyl phosphate (R00315, EC 2.7.2.1). Catalysed by acetate kinase: Psyc_0197.

Reaction sequence 44
1) L-Proline <=> (S)-1-Pyrroline-5-carboxylate. L-Proline + Quinone <=> (S)-1-Pyrroline-5-carboxylate + Hydroquinone (R01253, EC 1.5.5.2). Catalysed by RHH-type transcriptional regulator, proline utilization regulon repressor / proline dehydrogenase / delta 1-pyrroline-5-carboxylate dehydrogenase: Psyc_1249.
2) (S)-1-Pyrroline-5-carboxylate <=> L-Glutamate 5-semialdehyde. L-Glutamate 5-semialdehyde <=> (S)-1-Pyrroline-5-carboxylate + H2O (R03314). Non-enzymatic.
3) L-Glutamate 5-semialdehyde <=> L-Glutamate. L-Glutamate 5-semialdehyde + NADP+ + H2O <=> L-Glutamate + NADPH + H+ (R13148, EC 1.2.1.88). Catalysed by RHH-type transcriptional regulator, proline utilization regulon repressor / proline dehydrogenase / delta 1-pyrroline-5-carboxylate dehydrogenase: Psyc_1249.

Reaction sequence 45 (genes listed for only part of it)
1) GTP <=> Formamidopyrimidine nucleoside triphosphate. Reaction R00428 (folE2), as in step 1 of reaction sequence 12.
2) Formamidopyrimidine nucleoside triphosphate <=> 2,5-Diaminopyrimidine nucleoside triphosphate. Reaction R05046 (folE2), as in step 2 of reaction sequence 12.
3) 2,5-Diaminopyrimidine nucleoside triphosphate <=> 2,5-Diamino-6-(5'-triphosphoryl-3',4'-trihydroxy-2'-oxopentyl)-amino-4-oxopyrimidine. Reaction R05048 (folE2), as in step 3 of reaction sequence 12.
4) 2,5-Diamino-6-(5'-triphosphoryl-3',4'-trihydroxy-2'-oxopentyl)-amino-4-oxopyrimidine <=> 7,8-Dihydroneopterin 3'-triphosphate. Reaction R04639 (folE2), as in step 4 of reaction sequence 12.
5) 7,8-Dihydroneopterin 3'-triphosphate <=> Dihydroneopterin phosphate. Reaction R04638. No gene is listed for this step.
6) Dihydroneopterin phosphate <=> 7,8-Dihydroneopterin. Reaction R04621. No gene is listed for this step.
7) 7,8-Dihydroneopterin <=> 6-(Hydroxymethyl)-7,8-dihydropterin. 7,8-Dihydroneopterin <=> Glycolaldehyde + 6-(Hydroxymethyl)-7,8-dihydropterin (R03504, EC 4.1.2.25). Catalysed by 7,8-dihydroneopterin aldolase/epimerase/oxygenase: folB (Psyc_1182).
8) 6-(Hydroxymethyl)-7,8-dihydropterin <=> 6-Hydroxymethyl-7,8-dihydropterin diphosphate. ATP + 6-(Hydroxymethyl)-7,8-dihydropterin <=> AMP + 6-Hydroxymethyl-7,8-dihydropterin diphosphate (R03503, EC 2.7.6.3). Catalysed by 2-amino-4-hydroxy-6-hydroxymethyldihydropteridine diphosphokinase: folK (Psyc_0115), Psyc_1181.
9) From the product of step 7: 6-(Hydroxymethyl)-7,8-dihydropterin <=> Dihydropteroate. 6-(Hydroxymethyl)-7,8-dihydropterin + 4-Aminobenzoate <=> Dihydropteroate + H2O (R03066, EC 2.5.1.15). Catalysed by dihydropteroate synthase: folP (Psyc_1737).
10) From the product of step 8: 6-Hydroxymethyl-7,8-dihydropterin diphosphate <=> Dihydropteroate. 6-Hydroxymethyl-7,8-dihydropterin diphosphate + 4-Aminobenzoate <=> Diphosphate + Dihydropteroate (R03067, EC 2.5.1.15). Catalysed by dihydropteroate synthase: folP.
11) Dihydropteroate <=> Dihydrofolate. ATP + Dihydropteroate + L-Glutamate <=> ADP + Orthophosphate + Dihydrofolate (R02237, EC 6.3.2.12, 6.3.2.17). Catalysed by dihydrofolate synthase / folylpolyglutamate synthase: folC (Psyc_0435).
12) Dihydrofolate <=> Tetrahydrofolate. Tetrahydrofolate + NAD+ <=> Dihydrofolate + NADH + H+ (R00936, EC 1.5.1.3). Catalysed by dihydrofolate reductase: folA (Psyc_2012). Alternatively: Tetrahydrofolate + NADP+ <=> Dihydrofolate + NADPH + H+ (R00939, EC 1.5.1.3). Catalysed by dihydrofolate reductase: folA.

Reaction sequence 46 (genes listed for only part of it)
1) CO2 + D-Ribulose 1,5-bisphosphate <=> 3-Phospho-D-glycerate. Reaction R00024. No gene is listed for this step.
2) 3-Phospho-D-glycerate <=> 3-Phospho-D-glyceroyl phosphate. ATP + 3-Phospho-D-glycerate <=> ADP + 3-Phospho-D-glyceroyl phosphate (R01512, EC 2.7.2.3). Catalysed by phosphoglycerate kinase: pgk (Psyc_0706).
3) 3-Phospho-D-glyceroyl phosphate <=> D-Glyceraldehyde 3-phosphate. D-Glyceraldehyde 3-phosphate + Orthophosphate + NAD+ <=> 3-Phospho-D-glyceroyl phosphate + NADH + H+ (R01061, EC 1.2.1.12). Catalysed by glyceraldehyde 3-phosphate dehydrogenase (phosphorylating): gapA (Psyc_1505), gpdh (Psyc_1610).
4) D-Glyceraldehyde 3-phosphate <=> Glycerone phosphate (R01015, EC 5.3.1.1). Catalysed by triosephosphate isomerase (TIM): tpiA (Psyc_0065).
5) D-Glyceraldehyde 3-phosphate + Glycerone phosphate <=> D-Fructose 1,6-bisphosphate. D-Fructose 1,6-bisphosphate <=> Glycerone phosphate + D-Glyceraldehyde 3-phosphate (R01068, EC 4.1.2.13). Catalysed by fructose-bisphosphate aldolase, class I: Psyc_0085; fructose-bisphosphate aldolase, class II: fba (Psyc_0708).
6) D-Fructose 1,6-bisphosphate <=> D-Fructose 6-phosphate. D-Fructose 1,6-bisphosphate + H2O <=> D-Fructose 6-phosphate + Orthophosphate (R00762, EC 3.1.3.11). Catalysed by fructose-1,6-bisphosphatase I: fbp (Psyc_0541).
7) D-Fructose 6-phosphate + D-Glyceraldehyde 3-phosphate <=> D-Erythrose 4-phosphate + D-Xylulose 5-phosphate. Reaction R01067 (tktA), as in step 1 of reaction sequence 23.
8) D-Erythrose 4-phosphate + Glycerone phosphate <=> Sedoheptulose 1,7-bisphosphate. Sedoheptulose 1,7-bisphosphate <=> Glycerone phosphate + D-Erythrose 4-phosphate (R01829, EC 4.1.2.13). Catalysed by fructose-bisphosphate aldolase, class I: Psyc_0085; fructose-bisphosphate aldolase, class II: fba.
9) From the product of step 7: D-Erythrose 4-phosphate + D-Fructose 6-phosphate <=> Sedoheptulose 7-phosphate + D-Glyceraldehyde 3-phosphate. Reaction R08575 (tal), as in step 2 of reaction sequence 23.
10) From the product of step 8: Sedoheptulose 1,7-bisphosphate <=> Sedoheptulose 7-phosphate. Reaction R01845. No gene is listed for this step.
11) Sedoheptulose 7-phosphate + D-Glyceraldehyde 3-phosphate <=> D-Ribose 5-phosphate + D-Xylulose 5-phosphate. Reaction R01641 (tktA), as in step 3 of reaction sequence 23.
12) D-Ribose 5-phosphate <=> D-Ribulose 5-phosphate. Reaction R01056 (rpiA), as in step 5 of reaction sequence 23.
13) From the product of step 11: D-Xylulose 5-phosphate <=> D-Ribulose 5-phosphate. Reaction R01529 (rpe), as in step 4 of reaction sequence 23.
14) D-Ribulose 5-phosphate <=> D-Ribulose 1,5-bisphosphate. Reaction R01523. No gene is listed for this step.

Reaction sequence 47 (genes listed for only part of it)
1) UDP-N-acetyl-alpha-D-glucosamine <=> UDP-3-O-(3-hydroxytetradecanoyl)-N-acetylglucosamine. (3R)-3-Hydroxytetradecanoyl-[acyl-carrier protein] + UDP-N-acetyl-alpha-D-glucosamine <=> Acyl-carrier protein + UDP-3-O-(3-hydroxytetradecanoyl)-N-acetylglucosamine (R04567, EC 2.3.1.129). Catalysed by UDP-N-acetylglucosamine acyltransferase: lpxA (Psyc_1526).
2) UDP-3-O-(3-hydroxytetradecanoyl)-N-acetylglucosamine <=> UDP-3-O-(3-hydroxytetradecanoyl)-D-glucosamine. UDP-3-O-(3-hydroxytetradecanoyl)-N-acetylglucosamine + H2O <=> UDP-3-O-(3-hydroxytetradecanoyl)-D-glucosamine + Acetate (R04587, EC 3.5.1.108). Catalysed by UDP-3-O-[3-hydroxymyristoyl] N-acetylglucosamine deacetylase: lpxC (Psyc_1744).
3) UDP-3-O-(3-hydroxytetradecanoyl)-D-glucosamine <=> UDP-2,3-bis(3-hydroxytetradecanoyl)glucosamine. UDP-3-O-(3-hydroxytetradecanoyl)-D-glucosamine + (3R)-3-Hydroxytetradecanoyl-[acyl-carrier protein] <=> UDP-2,3-bis(3-hydroxytetradecanoyl)glucosamine + Acyl-carrier protein (R04550, EC 2.3.1.191). Catalysed by UDP-3-O-[3-hydroxymyristoyl] glucosamine N-acyltransferase: lpxD (Psyc_1528).
4) UDP-2,3-bis(3-hydroxytetradecanoyl)glucosamine <=> Lipid X. UDP-2,3-bis(3-hydroxytetradecanoyl)glucosamine + H2O <=> UMP + Lipid X (R04549, EC 3.6.1.54). Catalysed by UDP-2,3-diacylglucosamine hydrolase: Psyc_0692.
5) UDP-2,3-bis(3-hydroxytetradecanoyl)glucosamine + Lipid X <=> Lipid A disaccharide. UDP-2,3-bis(3-hydroxytetradecanoyl)glucosamine + Lipid X <=> UDP + Lipid A disaccharide (R04606, EC 2.4.1.182). Catalysed by lipid-A-disaccharide synthase: lpxB (Psyc_0911).
6) Lipid A disaccharide <=> 2,3,2'3'-Tetrakis(3-hydroxytetradecanoyl)-D-glucosaminyl-1,6-beta-D-glucosamine 1,4'-bisphosphate. ATP + Lipid A disaccharide <=> ADP + 2,3,2'3'-Tetrakis(3-hydroxytetradecanoyl)-D-glucosaminyl-1,6-beta-D-glucosamine 1,4'-bisphosphate (R04657, EC 2.7.1.130). Catalysed by tetraacyldisaccharide 4'-kinase: lpxK (Psyc_1315).
7) 2,3,2'3'-Tetrakis(3-hydroxytetradecanoyl)-D-glucosaminyl-1,6-beta-D-glucosamine 1,4'-bisphosphate <=> 3-Deoxy-D-manno-octulosonyl-lipid IV(A). 2,3,2'3'-Tetrakis(3-hydroxytetradecanoyl)-D-glucosaminyl-1,6-beta-D-glucosamine 1,4'-bisphosphate + CMP-3-deoxy-D-manno-octulosonate <=> 3-Deoxy-D-manno-octulosonyl-lipid IV(A) + CMP (R04658, EC 2.4.99.12). Catalysed by 3-deoxy-D-manno-octulosonic-acid transferase: kdtA (Psyc_1549).
8) 3-Deoxy-D-manno-octulosonyl-lipid IV(A) <=> KDO2-lipid IVA. 3-Deoxy-D-manno-octulosonyl-lipid IV(A) + CMP-3-deoxy-D-manno-octulosonate <=> KDO2-lipid IVA + CMP (R05074, EC 2.4.99.13). Catalysed by 3-deoxy-D-manno-octulosonic-acid transferase: kdtA.
9) KDO2-lipid IVA <=> Lauroyl-KDO2-lipid IV(A). Dodecanoyl-[acyl-carrier protein] + KDO2-lipid IVA <=> Lauroyl-KDO2-lipid IV(A) + Acyl-carrier protein (R05146, EC 2.3.1.241). Catalysed by Kdo2-lipid IVA lauroyltransferase/acyltransferase: Psyc_1204, Psyc_1567.
10) Lauroyl-KDO2-lipid IV(A) <=> KDO2-lipid A. Reaction R05075. No gene is listed for this step.

Reaction sequence 48 (genes listed for only part of it)
1) Acetyl-CoA <=> Pyruvate. Reaction R01196 or R10866. No gene is listed for this step.
2) Pyruvate <=> Phosphoenolpyruvate. ATP + Pyruvate + H2O <=> AMP + Phosphoenolpyruvate + Orthophosphate (R00199, EC 2.7.9.2). Catalysed by pyruvate, water dikinase: ppsA (Psyc_1335).
3) Phosphoenolpyruvate <=> Oxaloacetate. Orthophosphate + Oxaloacetate <=> H2O + Phosphoenolpyruvate + CO2 (R00345, EC 4.1.1.31). Catalysed by phosphoenolpyruvate carboxylase: ppc (Psyc_1138).
4) Oxaloacetate <=> (S)-Malate. Reaction R00342 (mdh), as in step 10 of reaction sequence 3.
5) (S)-Malate <=> Fumarate. Reaction R01082 (fumC), as in step 9 of reaction sequence 3.
6) Fumarate <=> Succinate. Reaction R02164 (sdhA, sdhB, sdhC, sdhD), as in step 8 of reaction sequence 3.
7) Succinate <=> Succinyl-CoA. Reaction R00405 (Psyc_0106, Psyc_0105), as in step 7 of reaction sequence 3.
8) Succinyl-CoA <=> 2-Oxoglutarate. Reaction R01197. No gene is listed for this step.
9) 2-Oxoglutarate <=> Isocitrate. Reaction R00267 (icd2), as in step 3 of reaction sequence 3.
10) Isocitrate <=> cis-Aconitate. Reaction R01900 (acnB, acnA), as in step 2 of reaction sequence 3.
11) cis-Aconitate <=> Citrate. Reaction R01325 (acnB, acnA), as in step 2 of reaction sequence 3.
12) Citrate <=> (3S)-Citryl-CoA. Reaction R01322. No gene is listed for this step.
13) (3S)-Citryl-CoA <=> Oxaloacetate + Acetyl-CoA. Reaction R00354. No gene is listed for this step.

Reaction sequence 49 (genes listed for only part of it)
1) Malonyl-[acyl-carrier protein] <=> Malonyl-[acp] methyl ester. S-Adenosyl-L-methionine + Malonyl-[acyl-carrier protein] <=> S-Adenosyl-L-homocysteine + Malonyl-[acp] methyl ester (R09543, EC 2.1.1.197). Catalysed by malonyl-CoA O-methyltransferase: bioC (Psyc_2131).
2) Malonyl-[acp] methyl ester <=> 3-Ketoglutaryl-[acp] methyl ester. Malonyl-[acp] methyl ester + Malonyl-[acyl-carrier protein] <=> 3-Ketoglutaryl-[acp] methyl ester + CO2 + Acyl-carrier protein (R10115, EC 2.3.1.179, 2.3.1.41). Catalysed by 3-oxoacyl-[acyl-carrier-protein] synthase I: fabB; 3-oxoacyl-[acyl-carrier-protein] synthase II: fabF.
3) 3-Ketoglutaryl-[acp] methyl ester <=> 3-Hydroxyglutaryl-[acp] methyl ester. 3-Ketoglutaryl-[acp] methyl ester + NADPH + H+ <=> 3-Hydroxyglutaryl-[acp] methyl ester + NADP+ (R10116, EC 1.1.1.100). Catalysed by 3-oxoacyl-[acyl-carrier protein] reductase: fabG, Psyc_1309, Psyc_1871.
4) 3-Hydroxyglutaryl-[acp] methyl ester <=> Enoylglutaryl-[acp] methyl ester. 3-Hydroxyglutaryl-[acp] methyl ester <=> Enoylglutaryl-[acp] methyl ester + H2O (R10117, EC 4.2.1.59). Catalysed by 3-hydroxyacyl-[acyl-carrier-protein] dehydratase: fabZ.
5) Enoylglutaryl-[acp] methyl ester <=> Glutaryl-[acp] methyl ester. Enoylglutaryl-[acp] methyl ester + NADPH + H+ <=> Glutaryl-[acp] methyl ester + NADP+ (R10118, EC 1.3.1.10). Catalysed by enoyl-[acyl-carrier protein] reductase I: fabI.
6) Glutaryl-[acp] methyl ester <=> 3-Ketopimeloyl-[acp] methyl ester. Glutaryl-[acp] methyl ester + Malonyl-[acyl-carrier protein] <=> 3-Ketopimeloyl-[acp] methyl ester + CO2 + Acyl-carrier protein (R10119, EC 2.3.1.179, 2.3.1.41). Catalysed by 3-oxoacyl-[acyl-carrier-protein] synthase I: fabB; 3-oxoacyl-[acyl-carrier-protein] synthase II: fabF.
7) 3-Ketopimeloyl-[acp] methyl ester <=> 3-Hydroxypimeloyl-[acp] methyl ester. 3-Ketopimeloyl-[acp] methyl ester + NADPH + H+ <=> 3-Hydroxypimeloyl-[acp] methyl ester + NADP+ (R10120, EC 1.1.1.100). Catalysed by 3-oxoacyl-[acyl-carrier protein] reductase: fabG, Psyc_1309, Psyc_1871.
8) 3-Hydroxypimeloyl-[acp] methyl ester <=> Enoylpimeloyl-[acp] methyl ester. 3-Hydroxypimeloyl-[acp] methyl ester <=> Enoylpimeloyl-[acp] methyl ester + H2O (R10121, EC 4.2.1.59). Catalysed by 3-hydroxyacyl-[acyl-carrier-protein] dehydratase: fabZ.
9) Enoylpimeloyl-[acp] methyl ester <=> Pimeloyl-[acyl-carrier protein] methyl ester. Enoylpimeloyl-[acp] methyl ester + NADPH + H+ <=> Pimeloyl-[acyl-carrier protein] methyl ester + NADP+ (R10122, EC 1.3.1.10). Catalysed by enoyl-[acyl-carrier protein] reductase I: fabI.
10) Pimeloyl-[acyl-carrier protein] methyl ester <=> Pimeloyl-[acyl-carrier protein]. Reaction R09725. No gene is listed for this step.

Reaction sequence 50 (genes listed for only part of it)
1) GTP <=> 2,5-Diamino-6-(5-phospho-D-ribosylamino)pyrimidin-4(3H)-one. GTP + 4 H2O <=> Formate + 2,5-Diamino-6-(5-phospho-D-ribosylamino)pyrimidin-4(3H)-one + 2 Orthophosphate (R00425, EC 3.5.4.25). Catalysed by GTP cyclohydrolase II: ribA (Psyc_0220); 3,4-dihydroxy 2-butanone 4-phosphate synthase / GTP cyclohydrolase II: ribB (Psyc_0093).
2) 2,5-Diamino-6-(5-phospho-D-ribosylamino)pyrimidin-4(3H)-one <=> 5-Amino-6-(5'-phosphoribosylamino)uracil. 2,5-Diamino-6-(5-phospho-D-ribosylamino)pyrimidin-4(3H)-one + H2O <=> 5-Amino-6-(5'-phosphoribosylamino)uracil + Ammonia (R03459, EC 3.5.4.26). Catalysed by diaminohydroxyphosphoribosylaminopyrimidine deaminase / 5-amino-6-(5-phosphoribosylamino)uracil reductase: ribD (Psyc_2141).
3) 5-Amino-6-(5'-phosphoribosylamino)uracil <=> 5-Amino-6-(5'-phospho-D-ribitylamino)uracil. 5-Amino-6-(5'-phospho-D-ribitylamino)uracil + NADP+ <=> 5-Amino-6-(5'-phosphoribosylamino)uracil + NADPH + H+ (R03458, EC 1.1.1.193). Catalysed by diaminohydroxyphosphoribosylaminopyrimidine deaminase / 5-amino-6-(5-phosphoribosylamino)uracil reductase: ribD.
4) 5-Amino-6-(5'-phospho-D-ribitylamino)uracil <=> 5-Amino-6-(1-D-ribitylamino)uracil. Reaction R07280. No gene is listed for this step.
5) New starting compound: D-Ribulose 5-phosphate <=> L-3,4-Dihydroxybutan-2-one 4-phosphate. D-Ribulose 5-phosphate <=> L-3,4-Dihydroxybutan-2-one 4-phosphate + Formate (R07281, EC 4.1.99.12). Catalysed by 3,4-dihydroxy 2-butanone 4-phosphate synthase / GTP cyclohydrolase II: ribB.
6) 5-Amino-6-(1-D-ribitylamino)uracil + L-3,4-Dihydroxybutan-2-one 4-phosphate <=> 6,7-Dimethyl-8-(D-ribityl)lumazine. 5-Amino-6-(1-D-ribitylamino)uracil + L-3,4-Dihydroxybutan-2-one 4-phosphate <=> 6,7-Dimethyl-8-(D-ribityl)lumazine + 2 H2O + Orthophosphate (R04457, EC 2.5.1.78). Catalysed by 6,7-dimethyl-8-ribityllumazine synthase: ribH (Psyc_2069).
7) 6,7-Dimethyl-8-(D-ribityl)lumazine <=> Riboflavin. 2 6,7-Dimethyl-8-(D-ribityl)lumazine <=> Riboflavin + 5-Amino-6-(1-D-ribitylamino)uracil (R00066, EC 2.5.1.9). Catalysed by riboflavin synthase: ribE (Psyc_2140).
8) Riboflavin <=> FMN. ATP + Riboflavin <=> ADP + FMN (R00549, EC 2.7.1.26). Catalysed by riboflavin kinase / FMN adenylyltransferase: ribF (Psyc_1761).
9) FMN <=> FAD. ATP + FMN <=> Diphosphate + FAD (R00161, EC 2.7.7.2). Catalysed by riboflavin kinase / FMN adenylyltransferase: ribF.

Reaction sequence 51 (genes listed for only part of it)
1) Chorismate <=> 4-Hydroxybenzoate. 4-Hydroxybenzoate + Pyruvate <=> Chorismate (R01302, EC 4.1.3.40). Catalysed by chorismate lyase: ubiC (Psyc_0289).
2) 4-Hydroxybenzoate + all-trans-Polyprenyl diphosphate <=> 4-Hydroxy-3-polyprenylbenzoate. all-trans-Polyprenyl diphosphate + 4-Hydroxybenzoate <=> 4-Hydroxy-3-polyprenylbenzoate + Diphosphate (R05000, EC 2.5.1.39). Catalysed by 4-hydroxybenzoate polyprenyltransferase: ubiA (Psyc_1702).
3) 4-Hydroxy-3-polyprenylbenzoate <=> 2-Polyprenylphenol. Reaction R04985. No gene is listed for this step.
4) 2-Polyprenylphenol <=> 2-Polyprenyl-6-hydroxyphenol. 2-Polyprenylphenol + NADPH + H+ + Oxygen <=> 2-Polyprenyl-6-hydroxyphenol + NADP+ + H2O (R08768, EC 1.14.13.240). Catalysed by 2-polyprenylphenol 6-hydroxylase: Psyc_0629.
5) 2-Polyprenyl-6-hydroxyphenol <=> 2-Polyprenyl-6-methoxyphenol. 2-Polyprenyl-6-hydroxyphenol + S-Adenosyl-L-methionine <=> 2-Polyprenyl-6-methoxyphenol + S-Adenosyl-L-homocysteine (R08769, EC 2.1.1.222). Catalysed by 2-polyprenyl-6-hydroxyphenyl methylase / 3-demethylubiquinone-9 3-methyltransferase: ubiG (Psyc_0121).
6) 2-Polyprenyl-6-methoxyphenol <=> 2-Methoxy-6-all-trans-polyprenyl-1,4-benzoquinol. 2-Polyprenyl-6-methoxyphenol + Oxygen <=> 2-Methoxy-6-all-trans-polyprenyl-1,4-benzoquinol + H2O (R12658, EC 1.14.13.-). Catalysed by 2-octaprenyl-6-methoxyphenol hydroxylase: ubiH (Psyc_0628).
7) 2-Methoxy-6-all-trans-polyprenyl-1,4-benzoquinol <=> 5-Methoxy-2-methyl-3-(all-trans-polyprenyl)benzene-1,4-diol. S-Adenosyl-L-methionine + 2-Methoxy-6-all-trans-polyprenyl-1,4-benzoquinol <=> S-Adenosyl-L-homocysteine + 5-Methoxy-2-methyl-3-(all-trans-polyprenyl)benzene-1,4-diol (R09737, EC 2.1.1.201). Catalysed by demethylmenaquinone methyltransferase / 2-methoxy-6-polyprenyl-1,4-benzoquinol methylase: ubiE (Psyc_0713).
8) 5-Methoxy-2-methyl-3-(all-trans-polyprenyl)benzene-1,4-diol <=> 3-Demethylubiquinol. 5-Methoxy-2-methyl-3-(all-trans-polyprenyl)benzene-1,4-diol + Reduced acceptor + Oxygen <=> 3-Demethylubiquinol + Acceptor + H2O (R12067, EC 1.14.99.60). Catalysed by 3-demethoxyubiquinol 3-hydroxylase: Psyc_1512.
9) 3-Demethylubiquinol <=> Ubiquinol. S-Adenosyl-L-methionine + 3-Demethylubiquinol <=> S-Adenosyl-L-homocysteine + Ubiquinol (R12657, EC 2.1.1.64). Catalysed by 2-polyprenyl-6-hydroxyphenyl methylase / 3-demethylubiquinone-9 3-methyltransferase: ubiG.

Reaction sequence 52 (genes listed for only part of it)
1) L-Aspartate <=> 4-Phospho-L-aspartate. Reaction R00480 (lysC), as in step 1 of reaction sequence 8.
2) 4-Phospho-L-aspartate <=> L-Aspartate 4-semialdehyde. Reaction R02291 (asd), as in step 2 of reaction sequence 8.
3) L-Aspartate 4-semialdehyde <=> L-Homoserine. Reaction R01773 (hom), as in step 3 of reaction sequence 19. Alternatively: Reaction R01775 (hom), as in step 3 of reaction sequence 19.
4) L-Homoserine <=> O-Succinyl-L-homoserine. Succinyl-CoA + L-Homoserine <=> CoA + O-Succinyl-L-homoserine (R01777, EC 2.3.1.46). Catalysed by homoserine O-acetyltransferase/O-succinyltransferase: metX (Psyc_0375).
5) O-Succinyl-L-homoserine <=> L-Cystathionine. Reaction R03260. No gene is listed for this step.
6) From the product of step 3: L-Homoserine <=> O-Phospho-L-homoserine. Reaction R01771 (thrB), as in step 4 of reaction sequence 19.
7) O-Phospho-L-homoserine <=> L-Cystathionine. Reaction R13363. No gene is listed for this step.
8) L-Cystathionine <=> L-Homocysteine. Reaction R01286. No gene is listed for this step.
9) L-Homocysteine <=> L-Methionine. 5-Methyltetrahydrofolate + L-Homocysteine <=> Tetrahydrofolate + L-Methionine (R00946, EC 2.1.1.13). Catalysed by 5-methyltetrahydrofolate--homocysteine methyltransferase: metH (Psyc_0403). Alternatively: 5-Methyltetrahydropteroyltri-L-glutamate + L-Homocysteine <=> Tetrahydropteroyltri-L-glutamate + L-Methionine (R04405, EC 2.1.1.14). Catalysed by 5-methyltetrahydropteroyltriglutamate--homocysteine methyltransferase: metE (Psyc_0846).

Reaction sequence 53 (genes listed for only part of it)
1) D-Glyceraldehyde 3-phosphate + Pyruvate <=> 1-Deoxy-D-xylulose 5-phosphate. Pyruvate + D-Glyceraldehyde 3-phosphate <=> 1-Deoxy-D-xylulose 5-phosphate + CO2 (R05636, EC 2.2.1.7). Catalysed by 1-deoxy-D-xylulose-5-phosphate synthase: dxs (Psyc_0221).
2) 1-Deoxy-D-xylulose 5-phosphate <=> 2-C-Methyl-D-erythritol 4-phosphate. 2-C-Methyl-D-erythritol 4-phosphate + NADP+ <=> 1-Deoxy-D-xylulose 5-phosphate + NADPH + H+ (R05688, EC 1.1.1.267). Catalysed by 1-deoxy-D-xylulose-5-phosphate reductoisomerase: dxr (Psyc_1531).
3) 2-C-Methyl-D-erythritol 4-phosphate <=> 4-(Cytidine 5'-diphospho)-2-C-methyl-D-erythritol. 2-C-Methyl-D-erythritol 4-phosphate + CTP <=> 4-(Cytidine 5'-diphospho)-2-C-methyl-D-erythritol + Diphosphate (R05633, EC 2.7.7.60). Catalysed by 2-C-methyl-D-erythritol 4-phosphate cytidylyltransferase: Psyc_1634.
4) 4-(Cytidine 5'-diphospho)-2-C-methyl-D-erythritol <=> 2-Phospho-4-(cytidine 5'-diphospho)-2-C-methyl-D-erythritol. 4-(Cytidine 5'-diphospho)-2-C-methyl-D-erythritol + ATP <=> 2-Phospho-4-(cytidine 5'-diphospho)-2-C-methyl-D-erythritol + ADP (R05634, EC 2.7.1.148). Catalysed by 4-diphosphocytidyl-2-C-methyl-D-erythritol kinase: ispE (Psyc_0173).
5) 2-Phospho-4-(cytidine 5'-diphospho)-2-C-methyl-D-erythritol <=> 2-C-Methyl-D-erythritol 2,4-cyclodiphosphate. 2-Phospho-4-(cytidine 5'-diphospho)-2-C-methyl-D-erythritol <=> 2-C-Methyl-D-erythritol 2,4-cyclodiphosphate + CMP (R05637, EC 4.6.1.12). Catalysed by 2-C-methyl-D-erythritol 2,4-cyclodiphosphate synthase: ispF (Psyc_1243).
6) 2-C-Methyl-D-erythritol 2,4-cyclodiphosphate <=> 1-Hydroxy-2-methyl-2-butenyl 4-diphosphate. 2-C-Methyl-D-erythritol 2,4-cyclodiphosphate + 2 Reduced ferredoxin <=> 1-Hydroxy-2-methyl-2-butenyl 4-diphosphate + H2O + 2 Oxidized ferredoxin (R08689, EC 1.17.7.1). Catalysed by (E)-4-hydroxy-3-methylbut-2-enyl-diphosphate synthase: gcpE (Psyc_0682). Alternatively: 1-Hydroxy-2-methyl-2-butenyl 4-diphosphate + H2O + Oxidized flavodoxin <=> 2-C-Methyl-D-erythritol 2,4-cyclodiphosphate + Reduced flavodoxin (R10859, EC 1.17.7.3). Catalysed by (E)-4-hydroxy-3-methylbut-2-enyl-diphosphate synthase: gcpE.
7) 1-Hydroxy-2-methyl-2-butenyl 4-diphosphate <=> Isopentenyl diphosphate. 1-Hydroxy-2-methyl-2-butenyl 4-diphosphate + 2 Reduced ferredoxin + 2 H+ <=> Isopentenyl diphosphate + 2 Oxidized ferredoxin + H2O (R05884, EC 1.17.7.4). Catalysed by 4-hydroxy-3-methylbut-2-en-1-yl diphosphate reductase: lytB (Psyc_1722).
8) Isopentenyl diphosphate <=> Dimethylallyl diphosphate. Reaction R01123. No gene is listed for this step.

Reaction sequence 54 (genes listed for only part of it)
1) Oxaloacetate <=> Phosphoenolpyruvate. Reaction R00431 or R00726 or R00341. No gene is listed for this step.
2) Phosphoenolpyruvate <=> 2-Phospho-D-glycerate. 2-Phospho-D-glycerate <=> Phosphoenolpyruvate + H2O (R00658, EC 4.2.1.11). Catalysed by enolase 1/2/3: eno (Psyc_1636).
3) 2-Phospho-D-glycerate <=> 3-Phospho-D-glycerate (R01518, EC 5.4.2.12). Catalysed by 2,3-bisphosphoglycerate-independent phosphoglycerate mutase: pgm (Psyc_0701).
4) 3-Phospho-D-glycerate <=> 3-Phospho-D-glyceroyl phosphate. Reaction R01512 (pgk), as in step 2 of reaction sequence 46.
5) 3-Phospho-D-glyceroyl phosphate <=> D-Glyceraldehyde 3-phosphate. Reaction R01061 (gapA, gpdh), as in step 3 of reaction sequence 46.
6) D-Glyceraldehyde 3-phosphate <=> Glycerone phosphate. Reaction R01015 (tpiA), as in step 4 of reaction sequence 46.
7) Glycerone phosphate + D-Glyceraldehyde 3-phosphate <=> D-Fructose 1,6-bisphosphate. Reaction R01068 (Psyc_0085, fba), as in step 5 of reaction sequence 46.
8) D-Fructose 1,6-bisphosphate <=> D-Fructose 6-phosphate. Reaction R00762 (fbp), as in step 6 of reaction sequence 46.

Reaction sequence 55 (genes listed for only part of it)
1) beta-D-Glucose 6-phosphate <=> D-Glucono-1,5-lactone 6-phosphate. Reaction R02736 or R10907. No gene is listed for this step.
2) D-Glucono-1,5-lactone 6-phosphate <=> 6-Phospho-D-gluconate. Reaction R02035. No gene is listed for this step.
3) 6-Phospho-D-gluconate <=> D-Ribulose 5-phosphate. Reaction R01528 or R10221. No gene is listed for this step.

The pathway described above: Metabolic pathways - Psychrobacter arcticus
KEGG pathway par01100
